A KEGG organism pathway
Organism: Caldicellulosiruptor acetigenus I77R1B (Prokaryotes > Bacteria > other Bacillota > Caldicellulosiruptor)
Projected from a reference pathway through KEGG orthologs, so not all of it need apply to this organism.

Genes
- Calkr_0405: flagellar hook-basal body complex subunit FliE [K02408]
- Calkr_0406: flagellar M-ring protein FliF [K02409]
- Calkr_0407: flagellar motor switch protein FliG [K02410]
- Calkr_0408: H+transporting two-sector ATPase B/B' subunit [K02411]
- Calkr_0409: ATPase, FliI/YscN family [K02412; EC 7.4.2.8]
- Calkr_0410: flagellar export protein FliJ [K02413]
- Calkr_0417: flagellar basal body-associated protein FliL [K02415]
- Calkr_0418: flagellar motor switch protein FliM [K02416]
- Calkr_0419: CheC, inhibitor of MCP methylation / FliN fusion protein [K02417]
- Calkr_0421: hypothetical protein [K02418]
- Calkr_0422: flagellar biosynthetic protein FliP [K02419]
- Calkr_0423: flagellar biosynthetic protein FliQ [K02420]
- Calkr_0424: flagellar biosynthetic protein FliR [K02421]
- Calkr_0426: flagellar biosynthesis protein FlhA [K02400]
- Calkr_0425: flagellar biosynthetic protein FlhB [K02401]
- Calkr_0403: flagellar basal-body rod protein FlgB [K02387]
- Calkr_0404: flagellar basal-body rod protein FlgC [K02388]
- Calkr_0413: flagellar hook capping protein [K02389]
- Calkr_0415: fagellar hook-basal body protein [K02390]
- Calkr_2367: fagellar hook-basal body protein [K02391]
- Calkr_2366: flagellar basal-body rod protein FlgG [K02392]
- Calkr_2365: Flagellar protein FlgJ-like protein [K02395]
- Calkr_1690: flagellar hook-associated protein FlgK [K02396]
- Calkr_1689: flagellar hook-associated protein 3 [K02397]
- Calkr_1677: flagellin domain protein [K02406]
- Calkr_1666: flagellar hook-associated 2 domain-containing protein [K02407]
- Calkr_1664: flagellar protein FliS [K02422]
- Calkr_1061: MotA/TolQ/ExbB proton channel [K02556]
- Calkr_1062: OmpA/MotB domain protein [K02557]
- Calkr_1692: Anti-sigma-28 factor FlgM family protein [K02398]
- Calkr_0771: RNA polymerase, sigma 70 subunit, RpoD subfamily [K03086]
- Calkr_2076: putative RNA polymerase, sigma 70 family subunit [K03086]
- Calkr_0435: RNA polymerase, sigma 28 subunit, FliA/WhiG [K02405]

Name of this pathway: Flagellar assembly - Caldicellulosiruptor acetigenus I77R1B
KEGG pathway cki02040
Class: Cellular Processes > Cell motility
